Pathway: Nitrogen cycle - Sphingobacterium mizutaii
KEGG pathway smiz01310
Organism: Sphingobacterium mizutaii (Prokaryotes > Bacteria > Bacteroidota > Sphingobacterium)
Projected from a reference pathway through KEGG orthologs, so not all of it need apply to this organism.
Only part of this genome's gene assignments is listed here.
Class: Pathway map

Denitrification, nitrate => nitrogen (module M00529, partly present):
(1) Nitrate => Nitrite. Reaction R00798.
(2) Nitrite => Nitric oxide. Nitric oxide + H2O + Ferricytochrome c <=> Nitrite + Ferrocytochrome c + H+ (R00783, EC 1.7.2.1). Catalysed by nitrite reductase (NO-forming): aniA (4412673_03220). Alternatively: Nitric oxide + H2O + Oxidized azurin <=> Nitrite + Reduced azurin + H+ (R00785, EC 1.7.2.1). Catalysed by nitrite reductase (NO-forming): aniA.
(3) Nitric oxide => Nitrous oxide. 2 Nitric oxide + 2 Ferrocytochrome c + 2 H+ <=> Nitrous oxide + 2 Ferricytochrome c + H2O (R00294, EC 1.7.2.5). Catalysed by nitric oxide reductase subunit B: norB (4412673_03223).
(4) Nitrous oxide => Nitrogen. Nitrogen + 2 Ferricytochrome c + H2O <=> Nitrous oxide + 2 Ferrocytochrome c + 2 H+ (R02804, EC 1.7.2.4). Catalysed by nitrous-oxide reductase: nosZ (4412673_03627).

Assimilatory nitrate reduction, nitrate => ammonia (module M00531, partly present):
(1) Nitrate => Nitrite. Nitrite + H2O + 2 Oxidized ferredoxin <=> Nitrate + 2 Reduced ferredoxin (R00791, EC 1.7.7.2). Catalysed by ferredoxin-nitrate reductase: narB (4412673_03569).
(2) Nitrite => Ammonia. Ammonia + 3 NAD+ + 2 H2O <=> Nitrite + 3 NADH + 3 H+ (R00787, EC 1.7.1.15). Catalysed by nitrite reductase (NADH) large subunit: alkT (4412673_03562); nitrite reductase (NADH) small subunit: nirD (4412673_03563).
